One subsystem of AGORA2 Klebsiella pneumoniae VAKPC280, a genome-scale metabolic model of Klebsiella pneumoniae VAKPC280, version 2.01: 3 reactions and 11 genes.
Reactions are grouped by the subsystem they have in other AGORA2 strains.

1. geranyl-diphosphate diphosphate-lyase [(3R)-linalool-forming]
   Geranyl diphosphate + H2O <=> (3R)-Linalool + Diphosphate  (cytoplasm)
   Genes: WP_002898432.1 or HK41_RS03810

2. geranial:NAD+ oxidoreductase
   H2O + NAD+ + trans-Citral <=> Geranic acid + 2 H+ + NADH  (cytoplasm)
   Genes: HK41_RS21400 or WP_002913227.1 or WP_002920570.1 or WP_004884666.1 or HK41_RS17435

3. 3-hydroxy-5-methylhex-4-enoyl-CoA:NAD+ oxidoreductase
   3-Hydroxy-5-methylhex-4-enoyl-CoA + NAD+ <=> 5-Methyl-3-oxo-4-hexenoyl-CoA + H+ + NADH  (cytoplasm)
   Genes: HK41_RS00180 or WP_071526697.1 or HK41_RS11045 or HK41_RS12010

Genes: WP_002898432.1, HK41_RS03810, HK41_RS21400, WP_002913227.1, WP_002920570.1, WP_004884666.1, HK41_RS17435, HK41_RS00180, WP_071526697.1, HK41_RS11045, HK41_RS12010

Subsystem: Geraniol degradation